A KEGG organism pathway
Organism: Streptomyces sp. PAMC 26508 (Prokaryotes > Bacteria > Actinomycetota > Streptomyces)
Projected from a reference pathway through KEGG orthologs, so not all of it need apply to this organism.

[Reaction sequence 1]
1. beta-D-Glucose 6-phosphate => D-Glucono-1,5-lactone 6-phosphate. beta-D-Glucose 6-phosphate + NADP+ <=> D-Glucono-1,5-lactone 6-phosphate + NADPH + H+ (R02736, EC 1.1.1.363, 1.1.1.49). Catalysed by glucose-6-phosphate 1-dehydrogenase: F750_1793. Alternatively: beta-D-Glucose 6-phosphate + NAD+ <=> D-Glucono-1,5-lactone 6-phosphate + NADH + H+ (R10907, EC 1.1.1.363). Catalysed by glucose-6-phosphate 1-dehydrogenase: F750_1793.
2. D-Glucono-1,5-lactone 6-phosphate => 6-Phospho-D-gluconate. D-Glucono-1,5-lactone 6-phosphate + H2O <=> 6-Phospho-D-gluconate (R02035, EC 3.1.1.31). Catalysed by 6-phosphogluconolactonase: F750_1795.
3. 6-Phospho-D-gluconate => D-Ribulose 5-phosphate. 6-Phospho-D-gluconate + NADP+ <=> D-Ribulose 5-phosphate + CO2 + NADPH + H+ (R01528, EC 1.1.1.44). Catalysed by 6-phosphogluconate dehydrogenase: F750_3569, F750_6511. Alternatively: 6-Phospho-D-gluconate + NAD+ <=> D-Ribulose 5-phosphate + CO2 + NADH + H+ (R10221, EC 1.1.1.343). Catalysed by 6-phosphogluconate dehydrogenase: F750_3569, F750_6511.
4. D-Ribulose 5-phosphate <=> D-Xylulose 5-phosphate (R01529, EC 5.1.3.1). Catalysed by ribulose-phosphate 3-epimerase: F750_1222.
5. From the product of step 3: D-Ribulose 5-phosphate <=> D-Ribose 5-phosphate. D-Ribose 5-phosphate <=> D-Ribulose 5-phosphate (R01056, EC 5.3.1.6). Catalysed by ribose 5-phosphate isomerase B: F750_2459, F750_3089.
6. D-Ribose 5-phosphate + D-Xylulose 5-phosphate <=> Sedoheptulose 7-phosphate + D-Glyceraldehyde 3-phosphate. Sedoheptulose 7-phosphate + D-Glyceraldehyde 3-phosphate <=> D-Ribose 5-phosphate + D-Xylulose 5-phosphate (R01641, EC 2.2.1.1). Catalysed by transketolase: F750_0889, F750_1791, F750_6283, F750_6907, F750_6908.
7. Sedoheptulose 7-phosphate + D-Glyceraldehyde 3-phosphate <=> D-Erythrose 4-phosphate + D-Fructose 6-phosphate (R08575, EC 2.2.1.2). Catalysed by transaldolase: F750_1792.
8. D-Erythrose 4-phosphate + D-Xylulose 5-phosphate <=> D-Fructose 6-phosphate + D-Glyceraldehyde 3-phosphate. D-Fructose 6-phosphate + D-Glyceraldehyde 3-phosphate <=> D-Erythrose 4-phosphate + D-Xylulose 5-phosphate (R01067, EC 2.2.1.1). Catalysed by transketolase: F750_0889, F750_1791, F750_6283, F750_6907, F750_6908.
9. D-Fructose 6-phosphate <=> alpha-D-Glucose 6-phosphate. alpha-D-Glucose 6-phosphate <=> D-Fructose 6-phosphate (R13199, EC 5.3.1.9). Catalysed by glucose-6-phosphate isomerase: F750_1798.
10. alpha-D-Glucose 6-phosphate <=> beta-D-Glucose 6-phosphate (R02739, EC 5.3.1.9). Catalysed by glucose-6-phosphate isomerase: F750_1798.

[Reaction sequence 2 (genes listed for only part of it)]
1. D-Ribulose 5-phosphate + Formaldehyde <=> D-arabino-Hex-3-ulose 6-phosphate. Reaction R05338. No gene is listed for this step.
2. D-arabino-Hex-3-ulose 6-phosphate <=> D-Fructose 6-phosphate. Reaction R05339. No gene is listed for this step.
3. D-Fructose 6-phosphate => D-Fructose 1,6-bisphosphate. ATP + D-Fructose 6-phosphate <=> ADP + D-Fructose 1,6-bisphosphate (R00756, EC 2.7.1.11). Catalysed by ATP-dependent phosphofructokinase / diphosphate-dependent phosphofructokinase: F750_0976, F750_4924.
4. D-Fructose 1,6-bisphosphate <=> D-Glyceraldehyde 3-phosphate. D-Fructose 1,6-bisphosphate <=> Glycerone phosphate + D-Glyceraldehyde 3-phosphate (R01068, EC 4.1.2.13). Catalysed by fructose-bisphosphate aldolase, class II: F750_2709, F750_3390.

[Further reactions]
* 2-Dehydro-3-deoxy-6-phospho-D-gluconate <=> D-Glyceraldehyde 3-phosphate + Pyruvate (R05605, EC 4.1.2.14). Catalysed by 2-dehydro-3-deoxyphosphogluconate aldolase / (4S)-4-hydroxy-2-oxoglutarate aldolase: F750_0915, F750_2164.
* D-Ribose 5-phosphate <=> 5-Phospho-alpha-D-ribose 1-diphosphate. ATP + D-Ribose 5-phosphate <=> AMP + 5-Phospho-alpha-D-ribose 1-diphosphate (R01049, EC 2.7.6.1). Catalysed by ribose-phosphate pyrophosphokinase: F750_2966.
* 2-Dehydro-3-deoxy-D-gluconate => 2-Dehydro-3-deoxy-6-phospho-D-gluconate. ATP + 2-Dehydro-3-deoxy-D-gluconate <=> ADP + 2-Dehydro-3-deoxy-6-phospho-D-gluconate (R01541, EC 2.7.1.45). Catalysed by 2-dehydro-3-deoxygluconokinase: F750_0914, F750_4528.
* D-Xylulose 5-phosphate => D-Glyceraldehyde 3-phosphate. D-Xylulose 5-phosphate + Orthophosphate <=> Acetyl phosphate + D-Glyceraldehyde 3-phosphate + H2O (R01621, EC 4.1.2.9). Catalysed by xylulose-5-phosphate/fructose-6-phosphate phosphoketolase: F750_0572.
* D-Fructose 6-phosphate <=> D-Fructose 1,6-bisphosphate. Diphosphate + D-Fructose 6-phosphate <=> Orthophosphate + D-Fructose 1,6-bisphosphate (R00764, EC 2.7.1.90). Catalysed by ATP-dependent phosphofructokinase / diphosphate-dependent phosphofructokinase: F750_0976, F750_4924.
* D-Fructose 1,6-bisphosphate => D-Fructose 6-phosphate. D-Fructose 1,6-bisphosphate + H2O <=> D-Fructose 6-phosphate + Orthophosphate (R00762, EC 3.1.3.11). Catalysed by fructose-1,6-bisphosphatase II: F750_4587.
* alpha-D-Glucose 6-phosphate <=> beta-D-Fructose 6-phosphate (R02740, EC 5.3.1.9). Catalysed by glucose-6-phosphate isomerase: F750_1798.
* D-Gluconic acid => 6-Phospho-D-gluconate. ATP + D-Gluconic acid <=> ADP + 6-Phospho-D-gluconate (R01737, EC 2.7.1.12). Catalysed by gluconokinase: F750_1486.
* D-Ribose <=> D-Ribose 5-phosphate. ATP + D-Ribose <=> ADP + D-Ribose 5-phosphate (R01051, EC 2.7.1.15). Catalysed by ribokinase: F750_1884, F750_6029.
* alpha-D-Ribose 1-phosphate <=> D-Ribose 5-phosphate (R01057, EC 5.4.2.2). Catalysed by phosphoglucomutase: F750_0596.
* 2-Deoxy-D-ribose 5-phosphate <=> D-Glyceraldehyde 3-phosphate. 2-Deoxy-D-ribose 5-phosphate <=> D-Glyceraldehyde 3-phosphate + Acetaldehyde (R01066, EC 4.1.2.4). Catalysed by deoxyribose-phosphate aldolase: F750_4458.
* Deoxyribose <=> 2-Deoxy-D-ribose 5-phosphate. 2-Deoxy-D-ribose 5-phosphate + ADP <=> Deoxyribose + ATP (R02750, EC 2.7.1.15). Catalysed by ribokinase: F750_1884, F750_6029.

[Compounds on the reference map, across all species]
Pyruvate; D-Glucose; D-Fructose 6-phosphate; D-Ribose 5-phosphate; D-Glyceraldehyde 3-phosphate; 5-Phospho-alpha-D-ribose 1-diphosphate; D-Ribose; 3-Phospho-D-glycerate; D-Glucono-1,5-lactone; D-Ribulose 5-phosphate; 2-Dehydro-3-deoxy-D-gluconate; beta-D-Glucose; D-Xylulose 5-phosphate; D-Gluconic acid; D-Glycerate; D-Erythrose 4-phosphate; 6-Phospho-D-gluconate; D-Fructose 1,6-bisphosphate; D-Glyceraldehyde; alpha-D-Ribose 1-phosphate; 2-Phospho-D-glycerate; alpha-D-Glucose 6-phosphate; 2-Deoxy-D-ribose 1-phosphate; 2-Deoxy-D-ribose 5-phosphate; D-Ribose 1,5-bisphosphate; beta-D-Glucose 6-phosphate; D-Ribulose 1,5-bisphosphate; 6-Phospho-2-dehydro-D-gluconate; D-Glucono-1,5-lactone 6-phosphate; Deoxyribose; Sedoheptulose; 2-Amino-2-deoxy-D-gluconate; 2-Dehydro-3-deoxy-6-phospho-D-gluconate; Sedoheptulose 7-phosphate; D-arabino-Hex-3-ulose 6-phosphate; 2-Keto-D-gluconic acid; D-Glucosaminate-6-phosphate

This pathway is Pentose phosphate pathway - Streptomyces sp. PAMC 26508.
KEGG pathway strp00030
Class: Metabolism > Carbohydrate metabolism

The pentose phosphate pathway is a process of glucose turnover that produces NADPH as reducing equivalents and pentoses as essential parts of nucleotides. There are two different phases in the pathway. One is irreversible oxidative phase in which glucose-6P is converted to ribulose-5P by oxidative decarboxylation, and NADPH is generated. The other is reversible non-oxidative phase in which phosphorylated sugars are interconverted to generate xylulose-5P, ribulose-5P, and ribose-5P. Phosphoribosyl pyrophosphate (PRPP) formed from ribose-5P is an activated compound used in the biosynthesis of histidine and purine/pyrimidine nucleotides. This pathway map also shows the Entner-Doudoroff pathway where 6-P-gluconate is dehydrated and then cleaved into pyruvate and glyceraldehyde-3P.

[Modules complete in this genome]
* Pentose phosphate pathway (Pentose phosphate cycle) (M00004)
* PRPP biosynthesis, ribose-5P => PRPP (M00005)
* Pentose phosphate pathway, oxidative phase, glucose-6P => ribulose-5P (M00006)
* Pentose phosphate pathway, non-oxidative phase, fructose-6P => ribose-5P (M00007)

[Related pathways]
* Glycolysis / Gluconeogenesis; Pentose and glucuronate interconversions; Galactose metabolism; Purine metabolism; Pyrimidine metabolism; Histidine metabolism; Glyoxylate and dicarboxylate metabolism; Vitamin B6 metabolism
